One subsystem of UTI89 (PaulineGHG/aucomana), a genome-scale metabolic model of an organism or community that the file does not name: 8 reactions and 11 genes.

1. acetylornithine aminotransferase
   N-acetyl-L-ornithine + 2-oxoglutarate <-> N-acetyl-L-glutamate 5-semialdehyde + L-glutamate  (cytosol)
   Genes: (UTI89_C1943) or (UTI89_C3862)

2. N-acetyl-gamma-glutamyl-phosphate reductase
   N-acetyl-L-glutamate 5-semialdehyde + NADP+ + phosphate <-> H+ + N-acetylglutamyl-phosphate + NADPH  (cytosol)
   Genes: UTI89_C4549

3. acetylglutamate kinase
   N-acetyl-L-glutamate + ATP <-> N-acetylglutamyl-phosphate + ADP  (cytosol)
   Genes: UTI89_C4550

4. amino-acid acetyltransferase
   L-glutamate + acetyl-CoA <-> H+ + N-acetyl-L-glutamate + CoA  (cytosol)
   Genes: UTI89_C3219

5. carbamoyl-phosphate synthase
   2 ATP + hydrogencarbonate + L-glutamine + H2O -> L-glutamate + carbamoyl phosphate + 2 ADP + phosphate + 2 H+  (cytosol)
   Genes: (UTI89_C0036) or (UTI89_C0037)

6. acetylornithine deacetylase
   N-acetyl-L-citrulline + H2O -> L-citrulline + acetate  (cytosol)
   Genes: UTI89_C4548

7. argininosuccinate synthetase
   L-aspartate + ATP + L-citrulline -> H+ + L-arginino-succinate + diphosphate + AMP  (cytosol)
   Genes: UTI89_C3604

8. argininosuccinate lyase
   L-arginino-succinate <-> fumarate + L-arginine  (cytosol)
   Genes: (UTI89_C4551) or (UTI89_C4592)

Genes: UTI89_C4550, UTI89_C1943, UTI89_C3862, UTI89_C4551, UTI89_C4592, UTI89_C3604, UTI89_C0036, UTI89_C0037, UTI89_C4549, UTI89_C3219, UTI89_C4548

Subsystem: L-arginine biosynthesis III (via N-acetyl-L-citrulline)